One subsystem of AGORA2 Klebsiella pneumoniae VAKPC280, a genome-scale metabolic model of Klebsiella pneumoniae VAKPC280, version 2.01: 28 reactions and 64 genes.
Reactions are grouped by the subsystem they have in other AGORA2 strains.

1. ATP:D-allose 6-phosphotransferase
   D-Allose + ATP <-> ADP + D-Allose 6-phosphate + H+  (cytoplasm)
   Genes: WP_004150816.1

2. alpha-D-mannosyl-3-phosphoglycerate phosphohydrolase
   2-(alpha-D-Mannosyl)-3-phosphoglycerate + H2O <-> H+ + 2(alpha-D-Mannosyl)-D-glycerate + phosphate  (cytoplasm)
   Genes: WP_002895164.1

3. D-Fructose 2-phosphate phosphatase
   beta-D-Fructose 2-phosphate + H2O <-> D-Fructose + H+ + phosphate  (cytoplasm)
   Genes: WP_002911505.1

4. Hexokinase (D-Fructose:ATP), EC 2.7.1.1, 2.7.1.4
   ATP + D-Fructose -> ADP + D-Fructose 6-phosphate + H+  (cytoplasm)

5. ADP:D-fructose-6-phosphate 1-phosphotransferase
   ADP + D-Fructose 6-phosphate <-> AMP + D-Fructose 1,6-bisphosphate + H+  (cytoplasm)
   Genes: WP_002886941.1 or WP_004153884.1 or HK41_RS22670 or HK41_RS04645 or HK41_RS07085 or WP_002882537.1 or HK41_RS22810

6. mannitol-1-phosphate 5-dehydrogenase, EC 1.1.1.17
   D-Mannitol 1-phosphate + NAD+ <-> D-Fructose 6-phosphate + H+ + NADH  (cytoplasm)
   Genes: HK41_RS07580 or WP_004152045.1 or WP_004152045.1 or HK41_RS07580

7. Mannose-6-Phosphate Isomerase, EC 5.3.1.8
   D-Mannose 6-phosphate <-> D-Fructose 6-phosphate  (cytoplasm)
   Genes: WP_002903312.1 or HK41_RS22305 or HK41_RS10100

8. sorbitol-6-phosphate dehydrogenase, EC 1.1.1.140
   NAD+ + D-Sorbitol 6-phosphate <-> D-Fructose 6-phosphate + H+ + NADH  (cytoplasm)
   Genes: HK41_RS03420 or HK41_RS08810 or WP_002884614.1 or HK41_RS03420 or HK41_RS08810 or WP_002884614.1

9. Ketohexokinase, EC 2.7.1.3
   ATP + D-Fructose -> ADP + D-Fructose 1-phosphate + H+  (cytoplasm)
   Genes: HK41_RS14960

10. D-Fructose 1-Phosphate D-Glyceraldehyde-3-Phosphate-Lyase, EC 4.1.2.13
   D-Fructose 1-phosphate <-> Dihydroxyacetone phosphate + D-Glyceraldehyde  (cytoplasm)
   Genes: HK41_RS04640 or HK41_RS23615

11. L-fuculose 1-phosphate aldolase, EC 4.1.2.17
   L-Fuculose 1-phosphate <-> Dihydroxyacetone phosphate + (S)-lactaldehyde  (cytoplasm)
   Genes: HK41_RS18215 or HK41_RS01255

12. Rhamnulose-1-phosphate aldolase, EC 4.1.2.19
   L-Rhamnulose 1-phosphate <-> Dihydroxyacetone phosphate + (S)-lactaldehyde  (cytoplasm)
   Genes: HK41_RS06495 or WP_002882882.1

13. Triokinase, EC 2.7.1.28
   ATP + D-Glyceraldehyde -> ADP + Glyceraldehyde 3-phosphate + H+  (cytoplasm)
   Genes: HK41_RS22485 or WP_002904836.1 or WP_002915222.1 or HK41_RS02965

14. D-mannitol dehydrogenase, EC 1.1.1.67, 1.1.1.11
   D-Mannitol + NAD+ <-> D-Fructose + H+ + NADH  (cytoplasm)
   Genes: WP_002912678.1 or HK41_RS02275

15. xylose isomerase, EC 5.3.1.5
   D-glucose <-> D-Fructose  (cytoplasm)
   Genes: WP_002923185.1 or HK41_RS07650 or WP_002922139.1 or WP_002914200.1 or WP_002891476.1 or HK41_RS20965 or WP_002884631.1 or HK41_RS08780

16. ATP:erythritol 4-phosphotransferase
   ATP + Erythritol <-> ADP + D-Erythritol 4-phosphate  (cytoplasm)
   Genes: WP_002922944.1 or HK41_RS07240

17. Fructose-2, 6-Bisphosphate 2-Phosphatase, EC 3.1.3.46
   beta-D-fructofuranose 2,6-bisphosphate(4-) + H2O -> D-Fructose 6-phosphate + phosphate  (cytoplasm)
   Genes: HK41_RS05225 or HK41_RS06610

18. L-fucose isomerase, EC 5.3.1.25
   L-fucose <-> L-fuculose  (cytoplasm)
   Genes: WP_002915510.1 or HK41_RS18200

19. L-fuculokinase, EC 2.7.1.51
   ATP + L-fuculose -> ADP + L-Fuculose 1-phosphate + H+  (cytoplasm)
   Genes: WP_004197968.1 or HK41_RS18195

20. Fucokinase, EC 2.7.1.52
   ATP + L-fucose -> ADP + L-Fucose 1-phosphate + H+  (cytoplasm)
   Genes: WP_002912941.1 or HK41_RS01995 or WP_002917970.1

21. Hexokinase (D-Mannose:ATP), EC 2.7.1.1, 2.7.1.7
   ATP + D-Mannose -> ADP + H+ + D-Mannose 6-phosphate  (cytoplasm)

22. Alpha-galactosidase (EC 3.2.1.22)
   H2O + mannotriose (beta-1,4) <-> D-Galactose + Melibiose  (cytoplasm)
   Genes: HK41_RS01290 or HK41_RS06455 or WP_004151861.1

23. L-rhamnose isomerase, EC 5.3.1.14
   L-Rhamnose <-> L-Rhamnulose  (cytoplasm)
   Genes: HK41_RS06500 or WP_004150375.1 or HK41_RS06500 or WP_004150375.1

24. rhamnulokinase, EC 2.7.1.5
   ATP + L-Rhamnulose -> ADP + H+ + L-Rhamnulose 1-phosphate  (cytoplasm)
   Genes: HK41_RS06505 or WP_002882885.1

25. D-Sorbitol Dehydrogenase (D-Fructose Producing), EC 1.1.1.14, 1.1.1.15
   NAD+ + D-glucitol -> D-Fructose + H+ + NADH  (cytoplasm)

26. D-Sorbitol oxidoreductase
   NADP+ + D-glucitol <-> H+ + NADPH + L-Sorbose  (cytoplasm)

27. salicylaldehyde:NAD+ oxidoreductase
   H2O + NAD+ + Salicylaldehyde <-> 2 H+ + NADH + Salicylic acid, o-Hydroxybenzoic acid  (cytoplasm)
   Genes: HK41_RS17435 or WP_002920570.1 or WP_002913227.1 or HK41_RS21400 or WP_004884666.1

28. L-sorbose 1-phosphate reductase, EC 1.1.1.-
   NADPH + L-Sorbose 1-phosphate <-> NADP+ + D-Sorbitol 6-phosphate  (cytoplasm)
   Genes: WP_002884587.1 or HK41_RS08835

Subsystem: Fructose and mannose metabolism